One subsystem of Generated by homology with MetaCyc database (JunGeng/Microbiota-D3), a genome-scale metabolic model of Streptococcus sp. oral taxon 071 str. 73H25AP: 4 reactions and 4 genes.

reaction | equation | compartment | EC | gene rule | PMID
acetyl-CoA C-acetyltransferase;acetoacetyl-CoA thiolase;acetyl-CoA acetyltransferase;acetoacetyl-CoA beta-ketothiolase | 2 acetyl-CoA ⇌ acetoacetyl-CoA + coenzyme A | system | 2.3.1.9 | WP_000656060.1 or WP_000831269.1 | -
(S)-3-hydroxybutyryl-CoA dehydrogenase;hydroxybutyryl-coA dehydrogenase;(S)-3-hydroxybutanoyl-CoA dehydrogeanse | NAD+ + (S)-3-hydroxybutanoyl-CoA ⇌ acetoacetyl-CoA + NADH + H+ | system | 1.1.1.35 | WP_025168538.1 | -
3-hydroxyhexanoyl-CoA dehydratase | (S)-3-hydroxyhexanoyl-CoA → trans-hex-2-enoyl-CoA + H2O | system | 4.2.1.17 | WP_000048044.1 | 21707101
crotonyl-CoA hydratase;(S)-3-hydroxybutanoyl-CoA hydratase;crotonase;(S)-3-hydroxybutanoyl-CoA hydro-lyase (crotonoyl-CoA-forming);3-hydroxybutyryl-CoA dehydratase | (S)-3-hydroxybutanoyl-CoA ⇌ crotonyl-CoA + H2O | system | 4.2.1.150 | WP_000048044.1 | -

Genes: WP_000656060.1, WP_000831269.1, WP_000048044.1, WP_025168538.1

Subsystem: pyruvate fermentation to hexanol (engineered)